Model Exported from COBRA Toolbox (emilpaulitz/PCM): MetaCyc:jasmonic acid biosynthesis
Organism: an organism or community that the file does not name
7 reactions and 7 genes.

1. 13-lipoperoxidase (LOX_h_EXP_1), EC 1.13.11.12
   O2, oxygen [chloroplast] + [FA0101] FA 18:3(9Z,12Z,15Z) [chloroplastMembrane] + 0.381432 prot_G00212 [chloroplast] -> [FA0200] FA 18:3;O2 [(9Z,11E,15Z)-(13S)-Hydroperoxyoctadeca-9,11,15-trienoate] [chloroplastMembrane]
   Genes: ATAre_2_1G59750

2. Allene oxide synthase (AOS_h), EC 4.2.1.92
   [FA0200] FA 18:3;O2 [(9Z,11E,15Z)-(13S)-Hydroperoxyoctadeca-9,11,15-trienoate] [chloroplastMembrane] + 0.0252128 prot_G01328 [chloroplast] -> [FA0200] FA 18:4;O [(9Z)-(13S)-12,13-Epoxyoctadeca-9,11,15-trienoate] [chloroplastMembrane] + H2O, water [chloroplast]
   Genes: ATAre_2_5G41450

3. Allene oxide cyclase (AOX_h_EXP_1), EC 5.3.99.6
   [FA0200] FA 18:4;O [(9Z)-(13S)-12,13-Epoxyoctadeca-9,11,15-trienoate] [chloroplastMembrane] + 0.0862074 prot_G00852 [chloroplast] -> [FA0201] FA 18:4;O [(15Z)-12-Oxophyto-10,15-dienoate] [chloroplastMembrane]
   Genes: ATAre_2_3G34590

4. Allene oxide cyclase (AOX_h_EXP_2), EC 5.3.99.6
   [FA0200] FA 18:4;O [(9Z)-(13S)-12,13-Epoxyoctadeca-9,11,15-trienoate] [chloroplastMembrane] + 0.0854074 prot_G00842 [chloroplast] -> [FA0201] FA 18:4;O [(15Z)-12-Oxophyto-10,15-dienoate] [chloroplastMembrane]
   Genes: ATAre_2_3G34600

5. Allene oxide cyclase (AOX_h_EXP_3), EC 5.3.99.6
   [FA0200] FA 18:4;O [(9Z)-(13S)-12,13-Epoxyoctadeca-9,11,15-trienoate] [chloroplastMembrane] + 0.0878963 prot_G00736 [chloroplast] -> [FA0201] FA 18:4;O [(15Z)-12-Oxophyto-10,15-dienoate] [chloroplastMembrane]
   Genes: ATAre_2_3G34610

6. 13-lipoperoxidase (LOX_h_EXP_2), EC 1.13.11.12
   O2, oxygen [chloroplast] + [FA0101] FA 18:3(9Z,12Z,15Z) [chloroplastMembrane] + 0.382153 prot_G00031 [chloroplast] -> [FA0200] FA 18:3;O2 [(9Z,11E,15Z)-(13S)-Hydroperoxyoctadeca-9,11,15-trienoate] [chloroplastMembrane]
   Genes: ATAre_2_1G64450

7. 13-lipoperoxidase (LOX_h_EXP_3), EC 1.13.11.12
   O2, oxygen [chloroplast] + [FA0101] FA 18:3(9Z,12Z,15Z) [chloroplastMembrane] + 0.372504 prot_G00863 [chloroplast] -> [FA0200] FA 18:3;O2 [(9Z,11E,15Z)-(13S)-Hydroperoxyoctadeca-9,11,15-trienoate] [chloroplastMembrane]
   Genes: ATAre_2_3G40940

Genes: ATAre_2_5G41450, ATAre_2_3G34590, ATAre_2_3G34600, ATAre_2_3G34610, ATAre_2_1G59750, ATAre_2_1G64450, ATAre_2_3G40940